L-tyrosine biosynthesis II in an organism or community that the file does not name
Subsystem of SRR22360824_bin.10 (ParkinsonLab/Chicken_microbiome), a genome-scale metabolic model of an organism or community that the file does not name. It holds 3 reactions and 2 genes.

reaction | equation | compartment | EC | gene rule | PMID
rxn01256_c0: Chorismate pyruvatemutase | Chorismate => Prephenate | cytosol | 5.4.99.5 | k141_42377_6749_5955 | -
rxn01270_c0: L-arogenate:2-oxoglutarate aminotransferase | Oxaloacetate + Pretyrosine <=> L-Aspartate + Prephenate | cytosol | 2.6.1.78 | k141_91429_4337_3159 | -
rxn05036_c0: L-arogenate:2-oxoglutarate aminotransferase | 2-Oxoglutarate + Pretyrosine <=> L-Glutamate + Prephenate | cytosol | 2.6.1.79 | k141_91429_4337_3159 | -

Genes: k141_42377_6749_5955, k141_91429_4337_3159